Pathway: Metabolic pathways - Hydrogenophaga sp. PBC (part 6 of 8)
KEGG pathway hyb01100
Organism: Hydrogenophaga sp. PBC (Prokaryotes > Bacteria > Betaproteobacteria > Hydrogenophaga)
Genes are placed on KEGG's reference pathway by orthology. The organism may not use every step.

[Further reactions]
  Ubiquinone + NADH + H+ => Ubiquinol + NAD+. Ubiquinone + NADH + H+ + 4 H+ <=> Ubiquinol + NAD+ + 4 H+ (R11945, EC 7.1.1.2). Catalysed by NADH-quinone oxidoreductase subunit A: Q5W_13585; NADH-quinone oxidoreductase subunit B: Q5W_13580; NADH-quinone oxidoreductase subunit C: Q5W_13575; NADH-quinone oxidoreductase subunit D: Q5W_13570; NADH-quinone oxidoreductase subunit E: Q5W_13565; NADH-quinone oxidoreductase subunit F: Q5W_13560; NADH-quinone oxidoreductase subunit G: Q5W_13555; NADH-quinone oxidoreductase subunit H: Q5W_13550; NADH-quinone oxidoreductase subunit I: Q5W_13545; NADH-quinone oxidoreductase subunit J: Q5W_13540; NADH-quinone oxidoreductase subunit K: Q5W_13535; NADH-quinone oxidoreductase subunit L: Q5W_13530; NADH-quinone oxidoreductase subunit M: Q5W_13525; NADH-quinone oxidoreductase subunit N: Q5W_13520.
  D-Ribose 5-phosphate <=> 5-Phospho-alpha-D-ribose 1-diphosphate. ATP + D-Ribose 5-phosphate <=> AMP + 5-Phospho-alpha-D-ribose 1-diphosphate (R01049, EC 2.7.6.1). Catalysed by ribose-phosphate pyrophosphokinase: Q5W_09935, Q5W_15545.
  Thiosulfate <=> Sulfate. Thiosulfate + 5 H2O + 8 Ferricytochrome c <=> 2 Sulfate + 8 Ferrocytochrome c + 10 H+ (R10151). Catalysed by L-cysteine S-thiosulfotransferase: Q5W_03655; L-cysteine S-thiosulfotransferase: Q5W_03660, Q5W_23510; S-sulfosulfanyl-L-cysteine sulfohydrolase: Q5W_03665; sulfane dehydrogenase subunit SoxC: Q5W_03635; sulfur-oxidizing protein SoxY: Q5W_03645; sulfur-oxidizing protein SoxZ: Q5W_03650; S-disulfanyl-L-cysteine oxidoreductase SoxD: Q5W_03640.
  Anthranilate <=> Catechol. Anthranilate + Oxygen + NADH + H+ <=> Catechol + Ammonia + CO2 + NAD+ (R00823, EC 1.14.12.1). Catalysed by anthranilate 1,2-dioxygenase large subunit: Q5W_07050; anthranilate 1,2-dioxygenase small subunit: Q5W_07045.
  Anthranilate <=> Catechol. Anthranilate + Oxygen + NADPH + H+ <=> Catechol + Ammonia + CO2 + NADP+ (R00825, EC 1.14.12.1). Catalysed by anthranilate 1,2-dioxygenase large subunit: Q5W_07050; anthranilate 1,2-dioxygenase small subunit: Q5W_07045.
  Salicylate <=> 2,5-Dihydroxybenzoate. Salicylate + NADH + Oxygen + H+ <=> 2,5-Dihydroxybenzoate + NAD+ + H2O (R07709, EC 1.14.13.172). Catalysed by naphthalene 1,2-dioxygenase ferredoxin component: Q5W_18510; salicylate 5-hydroxylase large subunit: Q5W_19155; salicylate 5-hydroxylase small subunit: Q5W_19150.
  Salicylate <=> 2,5-Dihydroxybenzoate. Salicylate + NADPH + Oxygen + H+ <=> 2,5-Dihydroxybenzoate + NADP+ + H2O (R07710, EC 1.14.13.172). Catalysed by naphthalene 1,2-dioxygenase ferredoxin component: Q5W_18510; salicylate 5-hydroxylase large subunit: Q5W_19155; salicylate 5-hydroxylase small subunit: Q5W_19150.
  Hydrogen sulfide <=> Sulfur. Hydrogen sulfide + 2 Ferricytochrome c <=> Sulfur + 2 Ferrocytochrome c + 2 H+ (R09499, EC 1.8.2.3). Catalysed by sulfide dehydrogenase [flavocytochrome c] flavoprotein chain: Q5W_03625; cytochrome subunit of sulfide dehydrogenase: Q5W_03630.
  2-Oxoadipate <=> Glutaryl-CoA. 2-Oxoadipate + CoA + NAD+ <=> Glutaryl-CoA + CO2 + NADH + H+ (R01933, EC 1.2.1.-). Catalysed by dihydrolipoyl dehydrogenase: Q5W_11820, Q5W_11905; 2-oxoglutarate dehydrogenase E2 component (dihydrolipoamide succinyltransferase): Q5W_11825.
  Malonyl-[acyl-carrier protein] + Hexadecanoyl-[acp] <=> 3-Oxostearoyl-[acp]. Hexadecanoyl-[acp] + Malonyl-[acyl-carrier protein] <=> 3-Oxostearoyl-[acp] + Acyl-carrier protein + CO2 (R07762, EC 2.3.1.179, 2.3.1.41). Catalysed by 3-oxoacyl-[acyl-carrier-protein] synthase I: Q5W_08390; 3-oxoacyl-[acyl-carrier-protein] synthase II: Q5W_08335, Q5W_14965.
  3-Oxostearoyl-[acp] <=> (3R)-3-Hydroxyoctadecanoyl-[acyl-carrier protein]. 3-Oxostearoyl-[acp] + NADPH + H+ <=> (3R)-3-Hydroxyoctadecanoyl-[acyl-carrier protein] + NADP+ (R07763, EC 1.1.1.100). Catalysed by 3-oxoacyl-[acyl-carrier protein] reductase: Q5W_03365, Q5W_05685, Q5W_06045, fabG, Q5W_08405, Q5W_11625, Q5W_19790, Q5W_19825.
  (3R)-3-Hydroxyoctadecanoyl-[acyl-carrier protein] <=> (2E)-Octadecenoyl-[acp]. (3R)-3-Hydroxyoctadecanoyl-[acyl-carrier protein] <=> (2E)-Octadecenoyl-[acp] + H2O (R07764, EC 2.3.1.-, 4.2.1.-). Catalysed by 3-hydroxyacyl-[acyl-carrier-protein] dehydratase: Q5W_08355, Q5W_12000.
  (2E)-Octadecenoyl-[acp] <=> Octadecanoyl-[acyl-carrier protein]. (2E)-Octadecenoyl-[acp] + NADH + H+ <=> Octadecanoyl-[acyl-carrier protein] + NAD+ (R07765, EC 1.3.1.9). Catalysed by enoyl-[acyl-carrier protein] reductase I: Q5W_23250.
  Octanoic acid <=> [Lipoyl-carrier protein E2]-N6-octanoyl-L-lysine. ATP + Octanoic acid + Lipoyl-carrier protein E2 <=> [Lipoyl-carrier protein E2]-N6-octanoyl-L-lysine + AMP + Diphosphate (R12429, EC 6.3.1.20). Catalysed by lipoate---protein ligase: Q5W_01070.
  Retinol <=> Retinal. Retinol + NAD+ <=> Retinal + NADH + H+ (R02124, EC 1.1.1.1). Catalysed by S-(hydroxymethyl)glutathione dehydrogenase / alcohol dehydrogenase: Q5W_15050; alcohol dehydrogenase, propanol-preferring: Q5W_01040.
  CoA <=> Acyl-carrier protein. CoA + Apo-[acyl-carrier protein] <=> Adenosine 3',5'-bisphosphate + Acyl-carrier protein (R01625, EC 2.7.8.7, 2.7.8.-). Catalysed by holo-[acyl-carrier protein] synthase: Q5W_14815; 4'-phosphopantetheinyl transferase: Q5W_07635.
  Acetyl-CoA <=> Malonyl-CoA. Malonyl-CoA <=> Acetyl-CoA + CO2 (R00233, EC 4.1.1.9). Catalysed by malonyl-CoA decarboxylase: Q5W_12310.
  Acetoacetyl-CoA <=> Acetoacetate. Succinyl-CoA + Acetoacetate <=> Succinate + Acetoacetyl-CoA (R00410, EC 2.8.3.5). Catalysed by 3-oxoacid CoA-transferase subunit A: Q5W_06980; 3-oxoacid CoA-transferase subunit B: Q5W_06985.
  Acetoacetyl-CoA <=> Acetoacetate. ATP + Acetoacetate + CoA <=> AMP + Diphosphate + Acetoacetyl-CoA (R01357, EC 6.2.1.16). Catalysed by acetoacetyl-CoA synthetase: Q5W_04320, Q5W_22205.
  Acetoacetyl-CoA <=> (S)-3-Hydroxybutanoyl-CoA. (S)-3-Hydroxybutanoyl-CoA + NADP+ <=> Acetoacetyl-CoA + NADPH + H+ (R01976, EC 1.1.1.157). Catalysed by 3-hydroxybutyryl-CoA dehydrogenase: Q5W_11270, Q5W_17275, Q5W_20100.
  (S)-3-Hydroxybutanoyl-CoA <=> (R)-3-Hydroxybutanoyl-CoA (R03276, EC 5.1.2.3). Catalysed by 3-hydroxyacyl-CoA dehydrogenase / enoyl-CoA hydratase / 3-hydroxybutyryl-CoA epimerase: Q5W_11620.
  (R)-3-Hydroxybutanoyl-CoA <=> Poly-beta-hydroxybutyrate. n (R)-3-Hydroxybutanoyl-CoA <=> Poly-beta-hydroxybutyrate + n CoA (R04254, EC 2.3.1.304). Catalysed by poly[(R)-3-hydroxyalkanoate] polymerase subunit PhaC: Q5W_01035, Q5W_13265.
  Poly-beta-hydroxybutyrate <=> (R)-3-((R)-3-Hydroxybutanoyloxy)butanoate. Poly-beta-hydroxybutyrate + H2O <=> Poly[(R)-3-hydroxybutanoate]x + (R)-3-((R)-3-Hydroxybutanoyloxy)butanoate (R05118, EC 3.1.1.75). Catalysed by poly(3-hydroxybutyrate) depolymerase: Q5W_06780, Q5W_10550.
  3-Oxopropanoate <=> beta-Alanine. L-Alanine + 3-Oxopropanoate <=> Pyruvate + beta-Alanine (R00907, EC 2.6.1.18). Catalysed by beta-alanine--pyruvate transaminase: Q5W_18730.
  3-Oxopropanoate <=> beta-Alanine. beta-Alanine + 2-Oxoglutarate <=> 3-Oxopropanoate + L-Glutamate (R00908, EC 2.6.1.19, 2.6.1.55). Catalysed by 4-aminobutyrate aminotransferase: Q5W_22300; taurine---2-oxoglutarate transaminase: Q5W_13085.
  Methylmalonate <=> (R)-Methylmalonyl-CoA. Methylmalonate + CoA + ATP <=> (R)-Methylmalonyl-CoA + AMP + Diphosphate (R03383, EC 6.2.1.-). Catalysed by malonyl-CoA/methylmalonyl-CoA synthetase: Q5W_12295.
  Propanoyl-CoA <=> 2-Methylacetoacetyl-CoA. Propanoyl-CoA + Acetyl-CoA <=> CoA + 2-Methylacetoacetyl-CoA (R00927, EC 2.3.1.16). Catalysed by acetyl-CoA acyltransferase: Q5W_17065.
  2-Chloro-3-oxoadipate <=> 2,5-Dichloro-4-oxohex-2-enedioate. 2,5-Dichloro-4-oxohex-2-enedioate + 2 NADH + 2 H+ <=> 2-Chloro-3-oxoadipate + Hydrochloric acid + 2 NAD+ (R06848, EC 1.3.1.32). Catalysed by maleylacetate reductase: Q5W_08530.
  2,5-Dichloro-4-oxohex-2-enedioate <=> 2,5-Dichloro-carboxymethylenebut-2-en-4-olide. 2,5-Dichloro-carboxymethylenebut-2-en-4-olide + H2O <=> 2,5-Dichloro-4-oxohex-2-enedioate (R06835, EC 3.1.1.45). Catalysed by carboxymethylenebutenolidase: Q5W_05175, Q5W_21235.
  L-Glutamate <=> L-Glutamine. L-Glutamine + H2O <=> L-Glutamate + Ammonia (R00256, EC 3.5.1.2, 6.3.5.5). Catalysed by glutaminase: Q5W_10230; carbamoyl-phosphate synthase large subunit: Q5W_11965; carbamoyl-phosphate synthase small subunit: Q5W_11975.
  L-Glutamate <=> D-Glutamate (R00260, EC 5.1.1.3). Catalysed by glutamate racemase: Q5W_09195.
  2-Oxoglutarate <=> L-Glutamate. 2 L-Glutamate + NADP+ <=> L-Glutamine + 2-Oxoglutarate + NADPH + H+ (R00114, EC 1.4.1.13). Catalysed by glutamate synthase (NADPH) large chain: Q5W_02215; glutamate synthase (NADPH) small chain: gltD.
  L-Glutamate <=> (S)-1-Pyrroline-5-carboxylate. (S)-1-Pyrroline-5-carboxylate + NAD+ + 2 H2O <=> L-Glutamate + NADH + H+ (R00707, EC 1.2.1.88). Catalysed by 1-pyrroline-5-carboxylate dehydrogenase: Q5W_16925; RHH-type transcriptional regulator, proline utilization regulon repressor / proline dehydrogenase / delta 1-pyrroline-5-carboxylate dehydrogenase: Q5W_16925, Q5W_18665.
  2-Oxoglutarate <=> L-Glutamate. L-Glutamate + NAD+ + H2O <=> 2-Oxoglutarate + Ammonia + NADH + H+ (R00243, EC 1.4.1.3). Catalysed by glutamate dehydrogenase (NAD(P)+): Q5W_13500.
  Glyoxylate <=> Glycolate. Glycolate + NADP+ <=> Glyoxylate + NADPH + H+ (R00465, EC 1.1.1.79). Catalysed by glyoxylate/hydroxypyruvate/2-ketogluconate reductase: Q5W_08460; glyoxylate/hydroxypyruvate reductase: Q5W_00180.
  L-erythro-4-Hydroxyglutamate <=> L-1-Pyrroline-3-hydroxy-5-carboxylate. L-1-Pyrroline-3-hydroxy-5-carboxylate + NAD+ + 2 H2O <=> L-erythro-4-Hydroxyglutamate + NADH + H+ (R04444, EC 1.2.1.88). Catalysed by 1-pyrroline-5-carboxylate dehydrogenase: Q5W_16925; RHH-type transcriptional regulator, proline utilization regulon repressor / proline dehydrogenase / delta 1-pyrroline-5-carboxylate dehydrogenase: Q5W_16925, Q5W_18665.
  L-erythro-4-Hydroxyglutamate <=> L-1-Pyrroline-3-hydroxy-5-carboxylate. L-1-Pyrroline-3-hydroxy-5-carboxylate + NADP+ + 2 H2O <=> L-erythro-4-Hydroxyglutamate + NADPH + H+ (R04445, EC 1.2.1.88). Catalysed by 1-pyrroline-5-carboxylate dehydrogenase: Q5W_16925; RHH-type transcriptional regulator, proline utilization regulon repressor / proline dehydrogenase / delta 1-pyrroline-5-carboxylate dehydrogenase: Q5W_16925, Q5W_18665.
  L-erythro-4-Hydroxyglutamate <=> L-4-Hydroxyglutamate semialdehyde. L-erythro-4-Hydroxyglutamate + NADH + H+ <=> L-4-Hydroxyglutamate semialdehyde + NAD+ + H2O (R05051, EC 1.2.1.88). Catalysed by 1-pyrroline-5-carboxylate dehydrogenase: Q5W_16925; RHH-type transcriptional regulator, proline utilization regulon repressor / proline dehydrogenase / delta 1-pyrroline-5-carboxylate dehydrogenase: Q5W_16925, Q5W_18665.
  (4R)-4-Hydroxy-2-oxoglutarate <=> L-erythro-4-Hydroxyglutamate. D-Aspartate + (4R)-4-Hydroxy-2-oxoglutarate <=> Oxaloacetate + L-erythro-4-Hydroxyglutamate (R05053, EC 2.6.1.21). Catalysed by D-alanine transaminase: Q5W_24955.
  Glyoxylate <=> Glycolate. Glycolate + Acceptor <=> Glyoxylate + Reduced acceptor (R00476, EC 1.1.99.14). Catalysed by glycolate dehydrogenase FAD-linked subunit: Q5W_18700; glycolate dehydrogenase FAD-binding subunit: Q5W_21785; glycolate dehydrogenase iron-sulfur subunit: Q5W_21780.
  L-Serine + Glyoxylate <=> Glycine + Hydroxypyruvate. L-Serine + Pyruvate <=> Hydroxypyruvate + L-Alanine (R00585, EC 2.6.1.51). Catalysed by alanine-glyoxylate transaminase / serine-glyoxylate transaminase / serine-pyruvate transaminase: Q5W_07110.
  Glycine <=> L-Threonine. L-Threonine <=> Glycine + Acetaldehyde (R00751, EC 4.1.2.48). Catalysed by threonine aldolase: Q5W_21010.
  D-Threonine <=> Glycine. D-Threonine <=> Glycine + Acetaldehyde (R08195, EC 4.1.2.42). Catalysed by D-threonine aldolase: Q5W_00455.
  Ammonia <=> Carbamoyl phosphate. ATP + Ammonia + HCO3- <=> ADP + Carbamoyl phosphate + H2O (R00150, EC 2.7.2.2). Catalysed by carbamate kinase: Q5W_02870.
  Pyruvate <=> (S)-Lactate. (S)-Lactate + 2 Ferricytochrome c <=> Pyruvate + 2 Ferrocytochrome c + 2 H+ (R00196, EC 1.1.2.3). Catalysed by L-lactate dehydrogenase (cytochrome): lldD (Q5W_15705), Q5W_18055.
  Acetate <=> Acetyl-CoA. ATP + Acetate + CoA <=> ADP + Acetyl-CoA + Orthophosphate (R00229, EC 6.2.1.13). Catalysed by acetate---CoA ligase (ADP-forming): Q5W_03355, Q5W_18835.
  Acetate <=> Acetyl adenylate. ATP + Acetate <=> Diphosphate + Acetyl adenylate (R00316, EC 6.2.1.1). Catalysed by acetyl-CoA synthetase: Q5W_03760, Q5W_10430, Q5W_13100.
  Acetyl adenylate <=> Acetyl-CoA. Acetyl adenylate + CoA <=> AMP + Acetyl-CoA (R00236, EC 6.2.1.1). Catalysed by acetyl-CoA synthetase: Q5W_03760, Q5W_10430, Q5W_13100.
  Acetaldehyde <=> Acetate. Acetaldehyde + NAD+ + H2O <=> Acetate + NADH + H+ (R00710, EC 1.2.1.3). Catalysed by aldehyde dehydrogenase (NAD+): Q5W_08060.
  Pyruvate <=> (R)-Lactate. (R)-Lactate + 2 Ferricytochrome c <=> Pyruvate + 2 Ferrocytochrome c + 2 H+ (R00197, EC 1.1.2.4). Catalysed by D-lactate dehydrogenase (cytochrome): Q5W_01230, Q5W_22240.
  Pyruvate <=> Acetyl-CoA. Pyruvate + CoA + NAD+ <=> Acetyl-CoA + CO2 + NADH + H+ (R00209, EC 1.2.1.104). Catalysed by pyruvate dehydrogenase E1 component: Q5W_00275, Q5W_11915; dihydrolipoyl dehydrogenase: Q5W_11820, Q5W_11905; pyruvate dehydrogenase E2 component (dihydrolipoyllysine-residue acetyltransferase): Q5W_11910.
  Pyruvate <=> (R)-Lactate. (R)-Lactate + NAD+ <=> Pyruvate + NADH + H+ (R00704, EC 1.1.1.28). Catalysed by D-lactate dehydrogenase: Q5W_09950.
  Pyruvate <=> L-Cysteine. L-Cysteine + H2O <=> Hydrogen sulfide + Pyruvate + Ammonia (R00782, EC 4.4.1.13). Catalysed by cysteine-S-conjugate beta-lyase: Q5W_11695.
  L-Cystine <=> Thiocysteine. L-Cystine + H2O <=> Pyruvate + Ammonia + Thiocysteine (R02408, EC 4.4.1.13). Catalysed by cysteine-S-conjugate beta-lyase: Q5W_11695.
  L-Cysteate <=> Pyruvate. L-Cysteate + H2O <=> Pyruvate + HSO3- + Ammonia (R07634, EC 4.4.1.25). Catalysed by L-cysteate sulfo-lyase: Q5W_20320.
  Pyruvate <=> D-Alanine. D-Alanine + 2-Oxoglutarate <=> Pyruvate + D-Glutamate (R01148, EC 2.6.1.21). Catalysed by D-alanine transaminase: Q5W_24955.
  D-Alanine <=> D-Alanyl-D-alanine. ATP + 2 D-Alanine <=> ADP + Orthophosphate + D-Alanyl-D-alanine (R01150, EC 6.3.2.4). Catalysed by D-alanine-D-alanine ligase: Q5W_16580.
  Pyruvate <=> D-Alanine. D-Amino acid + Pyruvate <=> 2-Oxo acid + D-Alanine (R01344, EC 2.6.1.21). Catalysed by D-alanine transaminase: Q5W_24955.
  Pyruvate <=> Mercaptopyruvate. Mercaptopyruvate + Thioredoxin <=> Hydrogen sulfide + Pyruvate + Thioredoxin disulfide (R03105, EC 2.8.1.2). Catalysed by thiosulfate/3-mercaptopyruvate sulfurtransferase: Q5W_05190, Q5W_07030, Q5W_21960.
  L-Cysteine + [Enzyme]-cysteine <=> [Enzyme]-S-sulfanylcysteine. [Enzyme]-cysteine + L-Cysteine <=> [Enzyme]-S-sulfanylcysteine + L-Alanine (R07460, EC 2.8.1.7). Catalysed by cysteine desulfurase: Q5W_13375.
  Taurine <=> Sulfoacetaldehyde. Taurine + 2-Oxoglutarate <=> Sulfoacetaldehyde + L-Glutamate (R01684, EC 2.6.1.55). Catalysed by taurine---2-oxoglutarate transaminase: Q5W_13085.
  Phosphoenolpyruvate <=> Pyruvate. Nucleoside triphosphate + Pyruvate <=> NDP + Phosphoenolpyruvate (R02320, EC 2.7.1.40). Catalysed by pyruvate kinase: Q5W_19100.
  Oxaloacetate <=> L-Aspartate. L-Aspartate + H2O + Oxygen <=> Oxaloacetate + Ammonia + Hydrogen peroxide (R00357, EC 1.4.3.16). Catalysed by L-aspartate oxidase: Q5W_16450.
  2-Oxoglutarate <=> Succinyl-CoA. 2-Oxoglutarate + CoA + NAD+ <=> Succinyl-CoA + CO2 + NADH + H+ (R08549, EC 1.2.1.105). Catalysed by 2-oxoglutarate dehydrogenase E1 component: Q5W_11830; dihydrolipoyl dehydrogenase: Q5W_11820, Q5W_11905; 2-oxoglutarate dehydrogenase E2 component (dihydrolipoamide succinyltransferase): Q5W_11825.
  D-Glutamate <=> D-Glutamine. D-Glutamine + H2O <=> D-Glutamate + Ammonia (R01579, EC 3.5.1.2). Catalysed by glutaminase: Q5W_10230.
  5'-Methylthioadenosine <=> 5'-S-Methyl-5'-thioinosine. 5'-Methylthioadenosine + H2O <=> 5'-S-Methyl-5'-thioinosine + Ammonia (R09660, EC 3.5.4.31). Catalysed by 5-methylthioadenosine/S-adenosylhomocysteine deaminase: Q5W_22870.
  Succinate semialdehyde <=> 2,4-Dihydroxyhept-2-enedioate. Succinate semialdehyde + Pyruvate <=> 2,4-Dihydroxyhept-2-enedioate (R01647, EC 4.1.2.52). Catalysed by 4-hydroxy-2-oxoheptanedioate aldolase: Q5W_01105, Q5W_05575, Q5W_21300.
  4-Hydroxybutanoic acid <=> Succinate semialdehyde. 4-Hydroxybutanoic acid + NAD+ <=> Succinate semialdehyde + NADH + H+ (R01644, EC 1.1.1.61). Catalysed by 4-hydroxybutyrate dehydrogenase: Q5W_09540.
  2-Methylpropanoyl-CoA <=> 2-Methylprop-2-enoyl-CoA. 2-Methylpropanoyl-CoA + Acceptor <=> 2-Methylprop-2-enoyl-CoA + Reduced acceptor (R02661, EC 1.3.8.1, 1.3.8.7). Catalysed by butyryl-CoA dehydrogenase: Q5W_00095; acyl-CoA dehydrogenase: Q5W_00160, Q5W_11290, Q5W_16935, Q5W_17700, Q5W_19995.
  2-Methylprop-2-enoyl-CoA <=> (S)-3-Hydroxyisobutyryl-CoA. 2-Methylprop-2-enoyl-CoA + H2O <=> (S)-3-Hydroxyisobutyryl-CoA (R04224, EC 4.2.1.17). Catalysed by enoyl-CoA hydratase: Q5W_16240, Q5W_20105; 3-hydroxyacyl-CoA dehydrogenase / enoyl-CoA hydratase / 3-hydroxybutyryl-CoA epimerase: Q5W_11620.
  (S)-3-Hydroxyisobutyrate <=> (S)-Methylmalonate semialdehyde. (S)-3-Hydroxyisobutyrate + NAD+ <=> (S)-Methylmalonate semialdehyde + NADH + H+ (R05066, EC 1.1.1.31). Catalysed by 3-hydroxyisobutyrate dehydrogenase: Q5W_11315, Q5W_18635.
  (S)-Methylmalonate semialdehyde <=> Propanoyl-CoA. (S)-Methylmalonate semialdehyde + CoA + NAD+ <=> Propanoyl-CoA + CO2 + NADH + H+ (R00935, EC 1.2.1.27). Catalysed by malonate-semialdehyde dehydrogenase (acetylating) / methylmalonate-semialdehyde dehydrogenase: Q5W_21665.
  (S)-Methylmalonate semialdehyde <=> Methylmalonate. (S)-Methylmalonate semialdehyde + NAD+ + H2O <=> Methylmalonate + NADH + H+ (R03869, EC 1.2.1.3). Catalysed by aldehyde dehydrogenase (NAD+): Q5W_08060.
  (S)-Methylmalonate semialdehyde <=> L-3-Aminoisobutanoate. L-Alanine + (S)-Methylmalonate semialdehyde <=> Pyruvate + L-3-Aminoisobutanoate (R04187, EC 2.6.1.18). Catalysed by beta-alanine--pyruvate transaminase: Q5W_18730.
  D-Phenylalanine <=> Phenylpyruvate. D-Phenylalanine + H2O + Quinone <=> Phenylpyruvate + Ammonia + Hydroquinone (R01374, EC 1.4.5.1). Catalysed by D-amino-acid dehydrogenase: Q5W_12060, Q5W_20680, Q5W_22160.
  Phenylpyruvate <=> 2-Hydroxyphenylacetate. Phenylpyruvate + Oxygen <=> 2-Hydroxyphenylacetate + CO2 (R01372, EC 1.13.11.27). Catalysed by 4-hydroxyphenylpyruvate dioxygenase: Q5W_01300.
  D-Phenylalanine <=> Phenylpyruvate. D-Phenylalanine + 2-Oxoglutarate <=> Phenylpyruvate + D-Glutamate (R01582, EC 2.6.1.21). Catalysed by D-alanine transaminase: Q5W_24955.
  2-Phenylacetamide <=> Phenylacetic acid. 2-Phenylacetamide + H2O <=> Phenylacetic acid + Ammonia (R02540, EC 3.5.1.4). Catalysed by amidase: Q5W_18970, amiE (Q5W_21995), Q5W_22830.
  Benzene-1,2,4-triol <=> 2-Maleylacetate. Benzene-1,2,4-triol + Oxygen <=> 2-Maleylacetate (R03891, EC 1.13.11.37). Catalysed by hydroxyquinol 1,2-dioxygenase: Q5W_09245, Q5W_10810.
  Benzene-1,2,4-triol <=> 3-Hydroxy-cis,cis-muconate. Benzene-1,2,4-triol + Oxygen <=> 3-Hydroxy-cis,cis-muconate (R04061, EC 1.13.11.37). Catalysed by hydroxyquinol 1,2-dioxygenase: Q5W_09245, Q5W_10810.
  2,5-Dihydroxybenzoate <=> Maleylpyruvate. 2,5-Dihydroxybenzoate + Oxygen <=> Maleylpyruvate (R02656, EC 1.13.11.4). Catalysed by gentisate 1,2-dioxygenase: Q5W_24085.
  3-Fumarylpyruvate <=> Fumarate + Pyruvate. 3-Fumarylpyruvate + H2O <=> Fumarate + Pyruvate (R01085, EC 3.7.1.20, 3.7.1.5). Catalysed by acylpyruvate hydrolase: Q5W_01220; fumarylpyruvate hydrolase: Q5W_13310, Q5W_24080.
  L-Phenylalanine <=> 2-Phenylacetamide. L-Phenylalanine + Oxygen <=> 2-Phenylacetamide + CO2 (R00698, EC 1.11.1.21). Catalysed by catalase-peroxidase: Q5W_20505.
  L-Phenylalanine <=> L-Tyrosine. Tetrahydrobiopterin + L-Phenylalanine + Oxygen <=> Dihydrobiopterin + L-Tyrosine + H2O (R01795, EC 1.14.16.1). Catalysed by phenylalanine-4-hydroxylase: Q5W_20365.
  (S)-4-Hydroxymandelate <=> 4-Hydroxyphenylglyoxylate. (S)-4-Hydroxymandelate + Oxygen <=> 4-Hydroxyphenylglyoxylate + Hydrogen peroxide (R06633, EC 1.1.3.46). Catalysed by 4-hydroxymandelate oxidase: Q5W_00125.
  Ferulate <=> Feruloyl-CoA. Ferulate + CoA + ATP <=> Feruloyl-CoA + Products of ATP breakdown (R05744, EC 6.2.1.34). Catalysed by trans-feruloyl-CoA synthase: Q5W_08960, Q5W_19505.
  4-Coumaryl alcohol <=> p-Hydroxyphenyl lignin (R04007, EC 1.11.1.21). Catalysed by catalase-peroxidase: Q5W_20505.
  Coniferyl alcohol <=> Guaiacyl lignin (R02596, EC 1.11.1.21). Catalysed by catalase-peroxidase: Q5W_20505.
  Sinapyl alcohol <=> Syringyl lignin (R03919, EC 1.11.1.21). Catalysed by catalase-peroxidase: Q5W_20505.
  Itaconate <=> Itaconyl-CoA. ATP + Itaconate + CoA <=> ADP + Orthophosphate + Itaconyl-CoA (R02404, EC 6.2.1.5). Catalysed by succinyl-CoA synthetase alpha subunit: Q5W_19270; succinyl-CoA synthetase beta subunit: Q5W_19275.
  GTP <=> Guanosine 3'-diphosphate 5'-triphosphate. ATP + GTP <=> AMP + Guanosine 3'-diphosphate 5'-triphosphate (R00429, EC 2.7.6.5). Catalysed by GTP pyrophosphokinase: Q5W_12105; GTP diphosphokinase / guanosine-3',5'-bis(diphosphate) 3'-diphosphatase: Q5W_15330.
  Guanosine 3'-diphosphate 5'-triphosphate <=> Guanosine 3',5'-bis(diphosphate). Guanosine 3'-diphosphate 5'-triphosphate + H2O <=> Guanosine 3',5'-bis(diphosphate) + Orthophosphate (R03409, EC 3.6.1.11, 3.6.1.40). Catalysed by exopolyphosphatase / guanosine-5'-triphosphate,3'-diphosphate pyrophosphatase: Q5W_07875.
  Guanosine 3',5'-bis(diphosphate) <=> GDP. Guanosine 3',5'-bis(diphosphate) + H2O <=> GDP + Diphosphate (R00336, EC 3.1.7.2). Catalysed by GTP diphosphokinase / guanosine-3',5'-bis(diphosphate) 3'-diphosphatase: Q5W_15330.
  GDP <=> GTP. GTP + Pyruvate <=> GDP + Phosphoenolpyruvate (R00430, EC 2.7.1.40). Catalysed by pyruvate kinase: Q5W_19100.
  GTP <=> 3',5'-Cyclic GMP. GTP <=> 3',5'-Cyclic GMP + Diphosphate (R00434, EC 4.6.1.1). Catalysed by adenylate cyclase: Q5W_08750, Q5W_10110, Q5W_13440.
  Xanthosine 5'-phosphate <=> Xanthosine. Xanthosine 5'-phosphate + H2O <=> Xanthosine + Orthophosphate (R02719, EC 3.1.3.5). Catalysed by 5'-nucleotidase: Q5W_01930; 5'/3'-nucleotidase: Q5W_08175; 5'-nucleotidase / UDP-sugar diphosphatase: Q5W_14125.
  Xanthosine <=> Xanthine. Xanthosine + Orthophosphate <=> Xanthine + alpha-D-Ribose 1-phosphate (R02297, EC 2.4.2.1). Catalysed by purine/pyrimidine-nucleoside phosphorylase: Q5W_03840.
  dGTP <=> dGMP. dGTP + H2O <=> dGMP + Diphosphate (R01855, EC 3.6.1.-). Catalysed by XTP/dITP diphosphohydrolase: Q5W_15295.
  dGTP <=> Deoxyguanosine. dGTP + H2O <=> Deoxyguanosine + Triphosphate (R01856, EC 3.1.5.1). Catalysed by dGTPase: Q5W_02200.
  Deoxyguanosine <=> dGMP. dGMP + H2O <=> Deoxyguanosine + Orthophosphate (R01968, EC 3.1.3.5). Catalysed by 5'-nucleotidase: Q5W_01930; 5'/3'-nucleotidase: Q5W_08175; 5'-nucleotidase / UDP-sugar diphosphatase: Q5W_14125.
  Dihydrofolate <=> Folate. Dihydrofolate + NAD+ <=> Folate + NADH + H+ (R02235, EC 1.5.1.3). Catalysed by dihydrofolate reductase: Q5W_06670.
  Folate <=> Tetrahydrofolate. Tetrahydrofolate + 2 NAD+ <=> Folate + 2 NADH + 2 H+ (R00937, EC 1.5.1.3). Catalysed by dihydrofolate reductase: Q5W_06670.
  Tetrahydrofolate <=> 10-Formyltetrahydrofolate. 10-Formyltetrahydrofolate + H2O <=> Formate + Tetrahydrofolate (R00944, EC 3.5.1.10). Catalysed by formyltetrahydrofolate deformylase: Q5W_18725.
  Folinic acid <=> 5,10-Methenyltetrahydrofolate. ATP + Folinic acid + H+ <=> ADP + Orthophosphate + 5,10-Methenyltetrahydrofolate (R02301, EC 6.3.3.2). Catalysed by 5-formyltetrahydrofolate cyclo-ligase: Q5W_00585.
  Tetrahydrofolate <=> 10-Formyltetrahydrofolate. L-Methionyl-tRNA + 10-Formyltetrahydrofolate <=> Tetrahydrofolate + N-Formylmethionyl-tRNA (R03940, EC 2.1.2.9). Catalysed by methionyl-tRNA formyltransferase: Q5W_24035.
  Tetrahydrofolate <=> 5,10-Methenyltetrahydrofolate. 5'-Phosphoribosylglycinamide + 5,10-Methenyltetrahydrofolate + H2O <=> 5'-Phosphoribosyl-N-formylglycinamide + Tetrahydrofolate (R04326, EC 2.1.2.2). Catalysed by phosphoribosylglycinamide formyltransferase 1: Q5W_05740.
  Folate <=> Tetrahydrofolate. Tetrahydrofolate + 2 NADP+ <=> Folate + 2 NADPH + 2 H+ (R00940, EC 1.5.1.3). Catalysed by dihydrofolate reductase: Q5W_06670.
  Dihydrofolate <=> Folate. Dihydrofolate + NADP+ <=> Folate + NADPH + H+ (R02236, EC 1.5.1.3). Catalysed by dihydrofolate reductase: Q5W_06670.
  L-Methionine <=> Methanethiol. O-Acetyl-L-homoserine + Methanethiol <=> L-Methionine + Acetate (R00651, EC 2.5.1.49). Catalysed by O-acetylhomoserine (thiol)-lyase: Q5W_06770, Q5W_09160.
  Thiosulfate <=> Sulfite. Thiosulfate + Cyanide ion <=> Sulfite + Thiocyanate (R01931, EC 2.8.1.1). Catalysed by thiosulfate/3-mercaptopyruvate sulfurtransferase: Q5W_05190, Q5W_07030, Q5W_21960.
  P1,P4-Bis(5'-adenosyl)tetraphosphate <=> ADP. P1,P4-Bis(5'-adenosyl)tetraphosphate + H2O <=> 2 ADP (R00125, EC 3.6.1.41). Catalysed by bis(5'-nucleosyl)-tetraphosphatase (symmetrical): Q5W_03590.
  AMP <=> Adenine. AMP + H2O <=> Adenine + D-Ribose 5-phosphate (R00182, EC 3.2.2.4). Catalysed by AMP nucleosidase: Q5W_17305.
  AMP <=> Adenosine. ATP + Adenosine <=> ADP + AMP (R00185, EC 2.7.1.20). Catalysed by adenosine kinase: Q5W_02765.
  Adenosine <=> Adenine. Adenosine + Orthophosphate <=> Adenine + alpha-D-Ribose 1-phosphate (R01561, EC 2.4.2.1). Catalysed by purine-nucleoside/S-methyl-5'-thioadenosine phosphorylase / adenosine deaminase: Q5W_13275; purine/pyrimidine-nucleoside phosphorylase: Q5W_03840.
  AMP <=> Adenine. AMP + Diphosphate <=> Adenine + 5-Phospho-alpha-D-ribose 1-diphosphate (R00190, EC 2.4.2.7). Catalysed by adenine phosphoribosyltransferase: Q5W_23115.
  ATP <=> 3',5'-Cyclic AMP. ATP <=> 3',5'-Cyclic AMP + Diphosphate (R00089, EC 4.6.1.1). Catalysed by adenylate cyclase: Q5W_08750, Q5W_10110, Q5W_13440.
  3',5'-Cyclic AMP <=> AMP. 3',5'-Cyclic AMP + H2O <=> AMP (R00191, EC 3.1.4.53). Catalysed by 3',5'-cyclic-AMP phosphodiesterase: Q5W_13800.
  dATP <=> dADP. dATP + Pyruvate <=> dADP + Phosphoenolpyruvate (R01138, EC 2.7.1.40). Catalysed by pyruvate kinase: Q5W_19100.
  dADP <=> dAMP. ATP + dAMP <=> ADP + dADP (R01547, EC 2.7.4.3). Catalysed by adenylate kinase: Q5W_11225.
  dAMP <=> Deoxyadenosine. dAMP + H2O <=> Deoxyadenosine + Orthophosphate (R02088, EC 3.1.3.5). Catalysed by 5'-nucleotidase: Q5W_01930; 5'/3'-nucleotidase: Q5W_08175; 5'-nucleotidase / UDP-sugar diphosphatase: Q5W_14125.
  Sulfite <=> Sulfate. Sulfite + Quinone + H2O <=> Sulfate + Hydroquinone (R11487, EC 1.8.5.6). Catalysed by sulfite dehydrogenase (quinone) subunit SoeA: Q5W_20310; sulfite dehydrogenase (quinone) subunit SoeB: Q5W_20305; sulfite dehydrogenase (quinone) subunit SoeC: Q5W_20300.
  Cob(I)yrinate a,c diamide <=> Adenosyl cobyrinate a,c diamide. Cob(I)yrinate a,c diamide + ATP <=> Adenosyl cobyrinate a,c diamide + Triphosphate (R05220, EC 2.5.1.17). Catalysed by cob(I)alamin adenosyltransferase: Q5W_22230; cob(I)alamin adenosyltransferase: Q5W_08810.
  1-(5'-Phosphoribosyl)-5-amino-4-imidazolecarboxamide <=> 5-Amino-4-imidazolecarboxyamide. 1-(5'-Phosphoribosyl)-5-amino-4-imidazolecarboxamide + Diphosphate <=> 5-Amino-4-imidazolecarboxyamide + 5-Phospho-alpha-D-ribose 1-diphosphate (R04378, EC 2.4.2.7). Catalysed by adenine phosphoribosyltransferase: Q5W_23115.
  Hypoxanthine <=> Adenine. Adenine + H2O <=> Hypoxanthine + Ammonia (R01244, EC 3.5.4.2). Catalysed by adenine deaminase: Q5W_03510.
  IMP <=> GMP. IMP + Ammonia + NADP+ <=> GMP + NADPH + H+ (R01134, EC 1.7.1.7). Catalysed by GMP reductase: Q5W_05090.
  Dimethylallyl diphosphate <=> tRNA containing 6-isopentenyladenosine. Dimethylallyl diphosphate + tRNA adenine <=> Diphosphate + tRNA containing 6-isopentenyladenosine (R01122, EC 2.5.1.75). Catalysed by tRNA dimethylallyltransferase: Q5W_05640.
  3-Methyl-2-oxobutanoic acid <=> L-Valine. L-Valine + Pyruvate <=> 3-Methyl-2-oxobutanoic acid + L-Alanine (R01215, EC 2.6.1.66). Catalysed by alanine-synthesizing transaminase: Q5W_08665.
  alpha-D-Glucose <=> D-Fructose (R00878, EC 5.3.1.5). Catalysed by xylose isomerase: Q5W_20265.
  D-Fructose <=> D-Fructose 6-phosphate. ATP + D-Fructose <=> ADP + D-Fructose 6-phosphate (R00760, EC 2.7.1.4). Catalysed by fructokinase: Q5W_20180.
  D-Fructose 1-phosphate <=> Glycerone phosphate. D-Fructose 1-phosphate <=> Glycerone phosphate + D-Glyceraldehyde (R02568, EC 4.1.2.13). Catalysed by fructose-bisphosphate aldolase, class II: Q5W_19090.
  D-Mannose <=> D-Mannose 6-phosphate. Protein N(pi)-phospho-L-histidine + D-Mannose <=> Protein histidine + D-Mannose 6-phosphate (R02630, EC 2.7.1.191). Catalysed by mannose PTS system EIIA component: Q5W_24870.
  beta-D-Glucose <=> beta-D-Glucose 6-phosphate. ATP + beta-D-Glucose <=> ADP + beta-D-Glucose 6-phosphate (R01600, EC 2.7.1.2). Catalysed by glucokinase: Q5W_00505.
  CTP <=> CMP. CTP + H2O <=> CMP + Diphosphate (R00515, EC 3.6.1.-). Catalysed by nucleoside triphosphate pyrophosphatase: Q5W_11010.
  CMP <=> Cytidine. CMP + H2O <=> Cytidine + Orthophosphate (R00511, EC 3.1.3.5). Catalysed by 5'-nucleotidase: Q5W_01930; 5'/3'-nucleotidase: Q5W_08175; 5'-nucleotidase / UDP-sugar diphosphatase: Q5W_14125.
  Uracil <=> Cytosine. Cytosine + H2O <=> Uracil + Ammonia (R00974, EC 3.5.4.1). Catalysed by cytosine/creatinine deaminase: Q5W_20850.
  Cytidine <=> Cytosine. Cytidine + Orthophosphate <=> Cytosine + alpha-D-Ribose 1-phosphate (R02296, EC 2.4.2.2). Catalysed by purine/pyrimidine-nucleoside phosphorylase: Q5W_03840.
  dCTP <=> dUTP. dCTP + H2O <=> dUTP + Ammonia (R02325, EC 3.5.4.13). Catalysed by dCTP deaminase: Q5W_03575.
  dUDP <=> dUMP. ATP + dUMP <=> ADP + dUDP (R02098, EC 2.7.4.9). Catalysed by dTMP kinase: Q5W_09570.
  D-Lysine <=> 6-Amino-2-oxohexanoate. D-Lysine + 2-Oxo acid <=> 6-Amino-2-oxohexanoate + D-Amino acid (R02851, EC 2.6.1.21). Catalysed by D-alanine transaminase: Q5W_24955.
  L-Pipecolate <=> Delta1-Piperideine-2-carboxylate. L-Pipecolate + NAD+ <=> Delta1-Piperideine-2-carboxylate + NADH + H+ (R02201, EC 1.5.1.1). Catalysed by 1-piperideine-2-carboxylate/1-pyrroline-2-carboxylate reductase [NAD(P)H]: Q5W_19710.
  D-Serine <=> Pyruvate. D-Serine <=> Pyruvate + Ammonia (R00221, EC 4.3.1.18). Catalysed by D-serine dehydratase: Q5W_24600.
